Taurine and hypotaurine metabolism - Pseudomonas oryzihabitans USDA-ARS-USMARC-56511
KEGG pathway por00430
Organism: Pseudomonas oryzihabitans USDA-ARS-USMARC-56511 (Prokaryotes > Bacteria > other Gammaproteobacteria > Pseudomonas)
The steps and any description are KEGG's general ones. This genome's genes are matched to them by orthology.
Class: Metabolism > Metabolism of other amino acids

[Reactions]
* L-Glutamate => 2-Oxoglutarate. L-Glutamate + NAD+ + H2O <=> 2-Oxoglutarate + Ammonia + NADH + H+ (R00243, EC 1.4.1.2). Catalysed by glutamate dehydrogenase: APT59_06755.
* Taurine => 5-L-Glutamyl-taurine. (5-L-Glutamyl)-peptide + Taurine <=> Peptide + 5-L-Glutamyl-taurine (R01687, EC 2.3.2.2). Catalysed by gamma-glutamyltranspeptidase / glutathione hydrolase: APT59_11445, APT59_12455.
